Cardiolipin Biosynthesis CL(16:0/18:0/18:1(9Z)/18:2(9Z,12Z)) (SMP0098406, PW099429)

Organism: Drosophila melanogaster
Category: Metabolite Pathway / Metabolic

Description:
Cardiolipin (CL) is an important component of the inner mitochondrial membrane where it constitutes about 20% of the total lipid composition. It is essential for the optimal function of numerous enzymes that are involved in mitochondrial energy metabolism (Wikipedia). Cardiolipin biosynthesis occurs mainly in the mitochondria, but there also exists an alternative synthesis route for CDP-diacylglycerol that takes place in the endoplasmic reticulum. This second route may supplement this pathway. All membrane-localized enzymes are coloured dark green in the image. First, dihydroxyacetone phosphate (or glycerone phosphate) from glycolysis is used by the cytosolic enzyme glycerol-3-phosphate dehydrogenase [NAD(+)] to synthesize sn-glycerol 3-phosphate. Second, the mitochondrial outer membrane enzyme glycerol-3-phosphate acyltransferase esterifies an acyl-group to the sn-1 position of sn-glycerol 3-phosphate to form 1-acyl-sn-glycerol 3-phosphate (lysophosphatidic acid or LPA). Third, the enzyme 1-acyl-sn-glycerol-3-phosphate acyltransferase converts LPA into phosphatidic acid (PA or 1,2-diacyl-sn-glycerol 3-phosphate) by esterifying an acyl-group to the sn-2 position of the glycerol backbone. PA is then transferred to the inner mitochondrial membrane to continue cardiolipin synthesis. Fourth, magnesium-dependent phosphatidate cytidylyltransferase catalyzes the conversion of PA into CDP-diacylglycerol. Fifth, CDP-diacylglycerol--glycerol-3-phosphate 3-phosphatidyltransferase synthesizes phosphatidylglycerophosphate (PGP). Sixth, phosphatidylglycerophosphatase and protein-tyrosine phosphatase dephosphorylates PGP to form phosphatidylglycerol (PG). Last, cardiolipin synthase catalyzes the synthesis of cardiolipin by transferring a phosphatidyl group from a second CDP-diacylglycerol to PG. It requires a divalent metal cation cofactor.

Reactions:
1. NADH + Dihydroxyacetone phosphate + Hydrogen Ion => NAD + Glycerol 3-phosphate; catalyst: Glycerol-3-phosphate dehydrogenase [NAD(+)], cytoplasmic (Gpdh)
2. Palmityl-CoA + Glycerol 3-phosphate => Coenzyme A + LPA(16:0/0:0); catalyst: BcDNA.GH07066 (mino)
3. Stearoyl-CoA + LPA(16:0/0:0) => Coenzyme A + PA(16:0/18:0); catalyst: 1-acyl-sn-glycerol-3-phosphate acyltransferase (Agpat1)
4. Transport: PA(16:0/18:0) [Mitochondrial Outer Membrane] => PA(16:0/18:0) [Mitochondrial Inner Membrane]
5. Cytidine triphosphate + PA(16:0/18:0) => CDP-DG(16:0/18:0) + Pyrophosphate; catalyst: Phosphatidate cytidylyltransferase (CdsA-RA); EC 2.7.7.41
6. CDP-DG(16:0/18:0) + Glycerol 3-phosphate => Cytidine monophosphate + PGP(16:0/18:0); catalyst: CDP-diacylglycerol--glycerol-3-phosphate 3-phosphatidyltransferase (PL D); EC 2.7.8.5
7. Water + PGP(16:0/18:0) => PG(16:0/18:0) + Phosphate; catalyst: Phosphatidylglycerophosphatase and protein-tyrosine phosphatase 1 (PTPMT1)
8. CDP-DG(18:1(9Z)/18:2(9Z,12Z)) + PG(16:0/18:0) => Cytidine monophosphate + CL(16:0/18:0/18:1(9Z)/18:2(9Z,12Z)); catalyst: Probable cardiolipin synthase (CMP-forming) (CLS)

Linked pathways:
Glycolysis via Dihydroxyacetone phosphate

Proteins:
Phosphatidate cytidylyltransferase (CdsA-RA, B6IDT4); BcDNA.GH07066 (mino, Q9Y137); 1-acyl-sn-glycerol-3-phosphate acyltransferase (Agpat1, Q9VYJ4); Glycerol-3-phosphate dehydrogenase [NAD(+)], cytoplasmic (Gpdh, Q9VML0); CDP-diacylglycerol--glycerol-3-phosphate 3-phosphatidyltransferase (PL D, Q9VE36); Phosphatidylglycerophosphatase and protein-tyrosine phosphatase 1 (PTPMT1, Q9VCI6); Probable cardiolipin synthase (CMP-forming) (CLS, Q9VBN4)

Metabolites:
CDP-DG(16:0/18:0); CDP-DG(18:1(9Z)/18:2(9Z,12Z)); CL(16:0/18:0/18:1(9Z)/18:2(9Z,12Z)); Coenzyme A; Cytidine monophosphate; Cytidine triphosphate; Dihydroxyacetone phosphate; Glycerol 3-phosphate; Hydrogen Ion; LPA(16:0/0:0); NAD; NADH; PA(16:0/18:0); PG(16:0/18:0); PGP(16:0/18:0); Palmityl-CoA; Phosphate; Pyrophosphate; Stearoyl-CoA; Water

References:
PMID 21676256, PMID 22409430, PMID 21985965, PMID 10731132, PMID 12537568, PMID 12537572